Cofactor and Prosthetic Group Metabolism in an organism or community that the file does not name
Subsystem of SRR9205675.asm1 (Gibbons-Lab/2021_microbiome_course_data), a genome-scale metabolic model of an organism or community that the file does not name. It holds 22 reactions and 26 genes.
The model file names no subsystems; reactions are grouped by the subsystem or pathway that their identifiers have in BiGG, VMH, KEGG or MetaCyc, so a group may be only a fragment of its pathway.

1. Alkaline phosphatase (Dihydroneopterin)
   2-Amino-4-hydroxy-6-(erythro-1,2,3-trihydroxypropyl)dihydropteridine triphosphate + 3 H2O -> Dihydroneopterin + 2 H+ + 3 Phosphate  (cytosol)
   Genes: k141_145_72

2. GTP cyclohydrolase II
   GTP + 3 H2O -> 2 5 Diamino 6 hydroxy 4 5 phosphoribosylamino pyrimidine + Formate + 2 H+ + Diphosphate  (cytosol)
   Genes: k141_89_10

3. ATP:GTP 3'-diphosphotransferase, EC 2.7.6.5
   ATP + GTP -> AMP + Guanosine 3'-diphosphate 5'-triphosphate + H+  (cytosol)
   Genes: k141_50_10

4. 6-hydroxymethyl-dihydropterin pyrophosphokinase
   6-hydroxymethyl dihydropterin + ATP -> 6-hydroxymethyl-dihydropterin pyrophosphate + AMP + H+  (cytosol)
   Genes: k141_42_4

5. Lipoate-ATP adenylate transferase
   ATP + H+ + Lipoate -> Lipoyl-AMP + Diphosphate  (cytosol)
   Genes: k141_63_143

6. Mevalonate kinase (atp)
   ATP + R Mevalonate -> R 5 Phosphomevalonate + ADP + H+  (cytosol)
   Genes: k141_57_9

7. Nicotinamide ribonucleotide phosphohydrolase
   H2O + NMN -> Phosphate + N Ribosylnicotinamide  (cytosol)
   Genes: k141_41_12

8. Purine-nucleoside phosphorylase
   Phosphate + N Ribosylnicotinamide <-> Nicotinamide + Alpha-D-Ribose 1-phosphate + H+  (cytosol)
   Genes: k141_74_37

9. Nucleotide phosphatase
   Nicotinate D-ribonucleoside + Phosphate <-> Nicotinate + Alpha-D-Ribose 1-phosphate + H+  (cytosol)
   Genes: k141_74_37

10. Pantothenate synthase
   Beta-Alanine + ATP + (R)-Pantoate -> AMP + (R)-Pantothenate + Diphosphate + H+  (cytosol)
   Genes: k141_169_45

11. Phosphopantothenate-cysteine ligase
   D-4'-Phosphopantothenate + CTP + L-Cysteine -> N-((R)-4-Phosphopantothenoyl)-L-cysteine + CMP + Diphosphate + H+  (cytosol)
   Genes: k141_121_6

12. Pyridoxal kinase
   ATP + Pyridoxal -> ADP + Pyridoxal 5'-phosphate + H+  (cytosol)
   Genes: k141_120_12

13. Riboflavin kinase
   ATP + Riboflavin C17H20N4O6 -> ADP + FMN C17H19N4O9P + H+  (cytosol)
   Genes: k141_41_50

14. FMN adenylyltransferase
   ATP + FMN C17H19N4O9P + H+ -> FAD + Diphosphate  (cytosol)
   Genes: k141_41_50

15. Riboflavin synthase
   4-(1-D-Ribitylamino)-5-aminouracil + 3,4-dihydroxy-2-butanone 4-phosphate -> 6,7-Dimethyl-8-(1-D-ribityl)lumazine + 2 H2O + Phosphate  (cytosol)
   Genes: k141_169_24

16. Staphyloferrin A Mediated Iron Acquisition
   Fe2+ + Staphyloferrin A <-> Iron bound extracellular staphyloferrin A  (extracellular space)
   Genes: k141_177_48

17. Staphyloferrin B Mediated Iron Acquisition
   Fe2+ + Staphyloferrin B <-> Iron bound extracellular staphyloferrin B  (extracellular space)
   Genes: k141_177_48

18. Superoxide dismutase
   2 Superoxide anion + 2 H+ -> Hydrogen peroxide + O2  (cytosol)
   Genes: k141_70_27

19. Hydrogen peroxide reductase (thioredoxin), EC 1.11.1.15, 1.11.1.16
   Hydrogen peroxide + Reduced thioredoxin -> 2 H2O + Oxidized thioredoxin  (cytosol)
   Genes: k141_108_77 or k141_110_10 or k141_156_22 or k141_173_20 or k141_89_143 or (k141_108_77 and k141_156_22) or (k141_156_22 and k141_173_20) or (k141_173_20 and k141_6_75) or (k141_6_75 and k141_89_143) or (k141_108_76 and k141_108_77 and k141_89_143) or (k141_108_77 and k141_156_22 and k141_173_20)

20. Glycine-cleavage complex
   GcvH N6-(lipoyl)lysine + Glycine + H+ -> CO2 + S-Aminomethyldihydrolipoylprotein (gcvH)  (cytosol)
   Genes: k141_186_146 and k141_41_36

21. Glycine cleavage complex
   S-Aminomethyldihydrolipoylprotein (gcvH) + 5,6,7,8-Tetrahydrofolate -> Dihydrolipolprotein (gcvH) + 5,10-Methylenetetrahydrofolate + Ammonium  (cytosol)
   Genes: k141_41_36 and k141_74_18

22. Glycine-cleavage complex
   Dihydrolipolprotein (gcvH) + NAD+ <-> GcvH N6-(lipoyl)lysine + H+ + NADH  (cytosol)
   Genes: k141_41_36 and k141_63_144